AGORA2 Amazonia massiliensis MS4: Nucleotide interconversion
Organism: Amazonia massiliensis MS4
43 reactions and 24 genes.

1. Adenylate Kinase, EC 2.7.4.3
   AMP + ATP ⇌ 2 ADP  (cytosol)
   Genes: Amazonia_massiliensis_MS4.RAST.CDS.3463
   Rhea 12976; KEGG R00127; MetaNetX MNXR95450

2. ADPribose Diphosphatase, EC 3.6.1.13
   ADPribose + H2O → AMP + 2 H+ + alpha-D-Ribose 5-phosphate  (cytosol)
   Genes: Amazonia_massiliensis_MS4.RAST.CDS.475
   MetaNetX MNXR95480

3. Adenylosuccinate Synthase, EC 6.3.4.4
   L-aspartate + GTP + IMP → N6-(1,2-Dicarboxyethyl)-AMP + GDP + 2 H+ + phosphate  (cytosol)
   Genes: Amazonia_massiliensis_MS4.RAST.CDS.1844
   Rhea 15756; KEGG R01135; MetaNetX MNXR95495

4. 3, 5-Bisphosphate Nucleotidase, EC 3.1.3.7, 3.1.3.97
   H2O + adenosine 3,5-bismonophosphate(4-) → AMP + phosphate  (cytosol)
   Rhea 10043; KEGG R00188; MetaNetX MNXR96321

5. ATPcytidine 5-Phosphotransferase, EC 2.7.1.213, 2.7.1.48
   ATP + Cytidine → ADP + CMP + H+  (cytosol)
   Genes: Amazonia_massiliensis_MS4.RAST.CDS.1726 or Amazonia_massiliensis_MS4.RAST.CDS.2060
   Rhea 24677; KEGG R00513; MetaNetX MNXR97041

6. cytidine kinase (GTP), EC 2.7.1.213, 2.7.1.48
   Cytidine + GTP → CMP + GDP + H+  (cytosol)
   Genes: Amazonia_massiliensis_MS4.RAST.CDS.1726 or Amazonia_massiliensis_MS4.RAST.CDS.2060
   Rhea 28165; KEGG R00517; MetaNetX MNXR97042

7. Cytidylate Kinase (CMP), EC 2.7.4.14, 2.7.4.25
   ATP + CMP ⇌ ADP + CDP  (cytosol)
   Genes: Amazonia_massiliensis_MS4.RAST.CDS.1792 or Amazonia_massiliensis_MS4.RAST.CDS.849 or Amazonia_massiliensis_MS4.RAST.CDS.3248
   Rhea 11603; KEGG R00512; MetaNetX MNXR97047

8. Nucleoside-Diphosphate Kinase (ATP:CDP), EC 2.7.4.6
   ATP + CDP ⇌ ADP + CTP  (cytosol)
   Genes: Amazonia_massiliensis_MS4.RAST.CDS.1317
   Rhea 25240; KEGG R00570; MetaNetX MNXR101936

9. dCTP deaminase, EC 3.5.4.13
   CTP + H2O + H+ → Ammonium + UTP  (cytosol)
   Genes: Amazonia_massiliensis_MS4.RAST.CDS.1577
   MetaNetX MNXR82167

10. CTP Synthase (NH3), EC 6.3.4.2
   ATP + Ammonium + UTP → ADP + CTP + 2 H+ + phosphate  (cytosol)
   Genes: Amazonia_massiliensis_MS4.RAST.CDS.2241
   Rhea 16600; KEGG R00571; MetaNetX MNXR96944

11. ribonucleoside-triphosphate reductase (CTP), EC 1.17.4.2
   CTP + Reduced thioredoxin → dCTP + H2O + Oxidized thioredoxin  (cytosol)
   Genes: Amazonia_massiliensis_MS4.RAST.CDS.460
   KEGG R02022; MetaNetX MNXR104076

12. dCTP deaminase, EC 3.5.4.13
   dCTP + H2O + H+ → dUTP + Ammonium  (cytosol)
   Genes: Amazonia_massiliensis_MS4.RAST.CDS.1577
   Rhea 22683; KEGG R02325; MetaNetX MNXR97201

13. Nucleoside-Diphosphate Kinase (ATP:dUDP), EC 2.7.4.6
   ATP + dUDP ⇌ ADP + dUTP  (cytosol)
   Genes: Amazonia_massiliensis_MS4.RAST.CDS.1317
   Rhea 28585; KEGG R02331; MetaNetX MNXR101938

14. Nucleoside-Diphosphate Kinase (ATP:dCDP), EC 2.7.4.6
   ATP + dCDP ⇌ ADP + dCTP  (cytosol)
   Genes: Amazonia_massiliensis_MS4.RAST.CDS.1317
   Rhea 27681; KEGG R02326; MetaNetX MNXR101939

15. UTPcytidine 5-phosphotransferase, EC 2.7.1.48
   Cytidine + UTP → CMP + H+ + UDP  (cytosol)
   Genes: Amazonia_massiliensis_MS4.RAST.CDS.1726 or Amazonia_massiliensis_MS4.RAST.CDS.2060
   MetaNetX MNXR73672

16. Nucleoside-Diphosphate Kinase (ATP:UDP), EC 2.7.4.6
   ATP + UDP ⇌ ADP + UTP  (cytosol)
   Genes: Amazonia_massiliensis_MS4.RAST.CDS.1317
   Rhea 25101; KEGG R00156; MetaNetX MNXR101935

17. ribonucleoside-triphosphate reductase (UTP), EC 1.17.4.2
   Reduced thioredoxin + UTP → dUTP + H2O + Oxidized thioredoxin  (cytosol)
   Genes: Amazonia_massiliensis_MS4.RAST.CDS.460
   KEGG R02023; MetaNetX MNXR104079

18. Cytidylate Kinase (dCMP), EC 2.7.4.13, 2.7.4.14, 2.7.4.25
   ATP + dCMP ⇌ ADP + dCDP  (cytosol)
   Genes: Amazonia_massiliensis_MS4.RAST.CDS.1792 or Amazonia_massiliensis_MS4.RAST.CDS.3248 or Amazonia_massiliensis_MS4.RAST.CDS.849
   Rhea 25097; KEGG R01665; MetaNetX MNXR97053

19. Deoxyguanylate Kinase (dGMP:ATP), EC 2.7.4.12, 2.7.4.13, 2.7.4.8
   ATP + dGMP ⇌ ADP + dGDP  (cytosol)
   Genes: Amazonia_massiliensis_MS4.RAST.CDS.1924
   Rhea 12700; KEGG R02090; MetaNetX MNXR97320

20. Nucleoside-Diphosphate Kinase (ATP:dGDP), EC 2.7.4.6
   ATP + dGDP ⇌ ADP + dGTP  (cytosol)
   Genes: Amazonia_massiliensis_MS4.RAST.CDS.1317
   Rhea 27693; KEGG R01857; MetaNetX MNXR96118

21. Nucleoside triphosphate tripolyhydrolase, EC 3.1.5.1
   dGTP + H2O → Deoxyguanosine + triphosphate(5-)  (cytosol)
   Genes: Amazonia_massiliensis_MS4.RAST.CDS.1765
   MetaNetX MNXR69563

22. adenylate kinase (Inorganic triphosphate), EC 2.7.4.3
   AMP + triphosphate(5-) ⇌ ADP + Diphosphate  (cytosol)
   Genes: Amazonia_massiliensis_MS4.RAST.CDS.3463
   MetaNetX MNXR480

23. Deoxyuridine Kinase (ATP:Deoxyuridine), EC 2.7.1.145, 2.7.1.21
   ATP + Deoxyuridine → ADP + dUMP + H+  (cytosol)
   Genes: Amazonia_massiliensis_MS4.RAST.CDS.1867
   Rhea 28209; KEGG R02099; MetaNetX MNXR97817

24. Deoxyuridine Phosphorylase, EC 2.4.2.1, 2.4.2.2, 2.4.2.3, 2.4.2.4
   Deoxyuridine + phosphate ⇌ 2-Deoxy-D-ribose 1-phosphate + uracil  (cytosol)
   Genes: Amazonia_massiliensis_MS4.RAST.CDS.2318 or Amazonia_massiliensis_MS4.RAST.CDS.2310
   Rhea 22827; KEGG R02484; MetaNetX MNXR97818

25. IMP Dehydrogenase, EC 1.1.1.205
   H2O + IMP + NAD+ → H+ + NADH + Xanthosine 5-phosphate  (cytosol)
   Genes: Amazonia_massiliensis_MS4.RAST.CDS.503
   Rhea 11711; KEGG R01130; MetaNetX MNXR100830

26. GMP Synthase, EC 6.3.5.2
   ATP + L-glutamine + H2O + Xanthosine 5-phosphate → AMP + L-glutamate + GMP + 2 H+ + Diphosphate  (cytosol)
   Genes: Amazonia_massiliensis_MS4.RAST.CDS.1846
   Rhea 11683; KEGG R01231; MetaNetX MNXR100384

27. Guanylate Kinase (GMP:ATP), EC 2.7.4.8
   ATP + GMP ⇌ ADP + GDP  (cytosol)
   Genes: Amazonia_massiliensis_MS4.RAST.CDS.1924
   Rhea 20783; KEGG R00332; MetaNetX MNXR100144

28. guanylate kinase (GMPdATP), EC 2.7.4.8
   dATP + GMP ⇌ dADP + GDP  (cytosol)
   Genes: Amazonia_massiliensis_MS4.RAST.CDS.1924
   MetaNetX MNXR69139

29. Nucleoside-Diphosphate Kinase (ATP:dADP), EC 2.7.4.6
   ATP + dADP ⇌ ADP + dATP  (cytosol)
   Genes: Amazonia_massiliensis_MS4.RAST.CDS.1317
   Rhea 27677; KEGG R01137; MetaNetX MNXR101940

30. ATP:AMP Phosphotransferase Ec:2.7.4.11
   ATP + dAMP(2-) ⇌ ADP + dADP  (cytosol)
   Genes: Amazonia_massiliensis_MS4.RAST.CDS.3463
   MetaNetX MNXR68634

31. Nucleoside-Diphosphate Kinase (ATP:GDP), EC 2.7.4.6
   ATP + GDP ⇌ ADP + GTP  (cytosol)
   Genes: Amazonia_massiliensis_MS4.RAST.CDS.1317
   Rhea 27689; KEGG R00330; MetaNetX MNXR96119

32. Purine-Nucleoside Phosphorylase (Adenosine), EC 2.4.2.1
   Adenosine + phosphate ⇌ Adenine + alpha-D-Ribose 1-phosphate  (cytosol)
   Genes: Amazonia_massiliensis_MS4.RAST.CDS.2318
   Rhea 27645; KEGG R01561; MetaNetX MNXR103343

33. adenine deaminase, EC 3.5.4.2
   Adenine + H2O + H+ → Hypoxanthine + Ammonium  (cytosol)
   Genes: Amazonia_massiliensis_MS4.RAST.CDS.2743 or Amazonia_massiliensis_MS4.RAST.CDS.296
   Rhea 23691; KEGG R01244; MetaNetX MNXR95443

34. Purine-Nucleoside Phosphorylase (Xanthosine), EC 2.4.2.-, 2.4.2.1
   phosphate + xanthosine ⇌ alpha-D-Ribose 1-phosphate + Xanthine  (cytosol)
   Genes: Amazonia_massiliensis_MS4.RAST.CDS.2318
   Rhea 27641; KEGG R02297; MetaNetX MNXR103349

35. ribonucleoside-triphosphate reductase (ATP), EC 1.17.4.2
   ATP + Reduced thioredoxin → dATP + H2O + Oxidized thioredoxin  (cytosol)
   Genes: Amazonia_massiliensis_MS4.RAST.CDS.460
   KEGG R02014; MetaNetX MNXR104070

36. ribonucleoside-triphosphate reductase (GTP), EC 1.17.4.2
   GTP + Reduced thioredoxin → dGTP + H2O + Oxidized thioredoxin  (cytosol)
   Genes: Amazonia_massiliensis_MS4.RAST.CDS.460
   KEGG R02020; MetaNetX MNXR104073

37. Sulfate Adenylyltransferase, EC 2.7.7.4
   ATP + H+ + sulfate → 5-adenylyl sulfate(2-) + Diphosphate  (cytosol)
   Genes: Amazonia_massiliensis_MS4.RAST.CDS.564 or Amazonia_massiliensis_MS4.RAST.CDS.565
   KEGG R00529; MetaNetX MNXR104240

38. Thymidine Kinase (ATP:Thymidine), EC 2.7.1.145, 2.7.1.21
   ATP + Thymidine → ADP + dTMP + H+  (cytosol)
   Genes: Amazonia_massiliensis_MS4.RAST.CDS.1867
   KEGG R01567; MetaNetX MNXR104885

39. DTMP Kinase, EC 2.7.4.12, 2.7.4.13, 2.7.4.9
   ATP + dTMP → ADP + dTDP  (cytosol)
   Genes: Amazonia_massiliensis_MS4.RAST.CDS.1619
   Rhea 13520; KEGG R02094; MetaNetX MNXR97804

40. Nucleoside-Diphosphate Kinase (ATP:dTDP), EC 2.7.4.6
   ATP + dTDP ⇌ ADP + dTTP  (cytosol)
   Genes: Amazonia_massiliensis_MS4.RAST.CDS.1317
   Rhea 27685; KEGG R02093; MetaNetX MNXR101937

41. UMP Kinase, EC 2.7.4.14, 2.7.4.22, 2.7.4.4
   ATP + UMP ⇌ ADP + UDP  (cytosol)
   KEGG R00158; MetaNetX MNXR105118

42. ITPcytidine 5-phosphotransferase, EC 2.7.4.14
   Cytidine + ITP(3-) → CMP + H+ + IDP(3-)  (cytosol)
   Genes: Amazonia_massiliensis_MS4.RAST.CDS.1792 or Amazonia_massiliensis_MS4.RAST.CDS.849 or Amazonia_massiliensis_MS4.RAST.CDS.3248
   MetaNetX MNXR73711

43. Nucleoside-Diphosphate Kinase (ATP:IDP), EC 2.7.4.6
   ATP + IDP(3-) ⇌ ADP + ITP(3-)  (cytosol)
   Genes: Amazonia_massiliensis_MS4.RAST.CDS.1317
   Rhea 30350; KEGG R00722; MetaNetX MNXR101941

Genes: Amazonia_massiliensis_MS4.RAST.CDS.2743, Amazonia_massiliensis_MS4.RAST.CDS.296, Amazonia_massiliensis_MS4.RAST.CDS.3463, Amazonia_massiliensis_MS4.RAST.CDS.475, Amazonia_massiliensis_MS4.RAST.CDS.1844, Amazonia_massiliensis_MS4.RAST.CDS.2241, Amazonia_massiliensis_MS4.RAST.CDS.1726, Amazonia_massiliensis_MS4.RAST.CDS.2060, Amazonia_massiliensis_MS4.RAST.CDS.1792, Amazonia_massiliensis_MS4.RAST.CDS.849, Amazonia_massiliensis_MS4.RAST.CDS.3248, Amazonia_massiliensis_MS4.RAST.CDS.1577, Amazonia_massiliensis_MS4.RAST.CDS.1924, Amazonia_massiliensis_MS4.RAST.CDS.1619, Amazonia_massiliensis_MS4.RAST.CDS.1867, Amazonia_massiliensis_MS4.RAST.CDS.2318, Amazonia_massiliensis_MS4.RAST.CDS.2310, Amazonia_massiliensis_MS4.RAST.CDS.1846, Amazonia_massiliensis_MS4.RAST.CDS.503, Amazonia_massiliensis_MS4.RAST.CDS.1317, Amazonia_massiliensis_MS4.RAST.CDS.1765, Amazonia_massiliensis_MS4.RAST.CDS.460, Amazonia_massiliensis_MS4.RAST.CDS.564, Amazonia_massiliensis_MS4.RAST.CDS.565